A KEGG organism pathway
Organism: Pseudomonas batumici (Prokaryotes > Bacteria > other Gammaproteobacteria > Pseudomonas)
Projected from a reference pathway through KEGG orthologs, so not all of it need apply to this organism.
Only part of this genome's gene assignments is listed here. (part 1 of 6)

Reaction sequence 1 (genes listed for only part of it)
(1) Palmitoyl-CoA <=> trans-Hexadec-2-enoyl-CoA. Palmitoyl-CoA + FAD <=> trans-Hexadec-2-enoyl-CoA + FADH2 (R01279, EC 1.3.8.7, 1.3.8.8). Catalysed by acyl-CoA dehydrogenase: NUH87_01900; long-chain-acyl-CoA dehydrogenase: NUH87_22130.
(2) trans-Hexadec-2-enoyl-CoA <=> (S)-3-Hydroxyhexadecanoyl-CoA. (S)-3-Hydroxyhexadecanoyl-CoA <=> trans-Hexadec-2-enoyl-CoA + H2O (R04738, EC 4.2.1.17). Catalysed by 3-hydroxyacyl-CoA dehydrogenase / enoyl-CoA hydratase / 3-hydroxybutyryl-CoA epimerase / enoyl-CoA isomerase: fadB (NUH87_08555).
(3) (S)-3-Hydroxyhexadecanoyl-CoA <=> 3-Oxopalmitoyl-CoA. (S)-3-Hydroxyhexadecanoyl-CoA + NAD+ <=> 3-Oxopalmitoyl-CoA + NADH + H+ (R04737, EC 1.1.1.35). Catalysed by 3-hydroxyacyl-CoA dehydrogenase / enoyl-CoA hydratase / 3-hydroxybutyryl-CoA epimerase / enoyl-CoA isomerase: fadB.
(4) 3-Oxopalmitoyl-CoA <=> Tetradecanoyl-CoA + Acetyl-CoA. Reaction R03991.
(5) Tetradecanoyl-CoA <=> trans-Tetradec-2-enoyl-CoA. Tetradecanoyl-CoA + FAD <=> trans-Tetradec-2-enoyl-CoA + FADH2 (R03990, EC 1.3.8.7, 1.3.8.8). Catalysed by acyl-CoA dehydrogenase: NUH87_01900; long-chain-acyl-CoA dehydrogenase: NUH87_22130.
(6) trans-Tetradec-2-enoyl-CoA <=> (S)-3-Hydroxytetradecanoyl-CoA. (S)-3-Hydroxytetradecanoyl-CoA <=> trans-Tetradec-2-enoyl-CoA + H2O (R04740, EC 4.2.1.17). Catalysed by 3-hydroxyacyl-CoA dehydrogenase / enoyl-CoA hydratase / 3-hydroxybutyryl-CoA epimerase / enoyl-CoA isomerase: fadB.
(7) (S)-3-Hydroxytetradecanoyl-CoA <=> 3-Oxotetradecanoyl-CoA. (S)-3-Hydroxytetradecanoyl-CoA + NAD+ <=> 3-Oxotetradecanoyl-CoA + NADH (R04739, EC 1.1.1.35). Catalysed by 3-hydroxyacyl-CoA dehydrogenase / enoyl-CoA hydratase / 3-hydroxybutyryl-CoA epimerase / enoyl-CoA isomerase: fadB.
(8) 3-Oxotetradecanoyl-CoA <=> Lauroyl-CoA + Acetyl-CoA. Reaction R03858.
(9) Lauroyl-CoA <=> 2-trans-Dodecenoyl-CoA. Lauroyl-CoA + FAD <=> 2-trans-Dodecenoyl-CoA + FADH2 (R03857, EC 1.3.8.7, 1.3.8.8). Catalysed by acyl-CoA dehydrogenase: NUH87_01900; long-chain-acyl-CoA dehydrogenase: NUH87_22130.
(10) 2-trans-Dodecenoyl-CoA <=> (S)-3-Hydroxydodecanoyl-CoA. (S)-3-Hydroxydodecanoyl-CoA <=> 2-trans-Dodecenoyl-CoA + H2O (R04170, EC 4.2.1.17). Catalysed by 3-hydroxyacyl-CoA dehydrogenase / enoyl-CoA hydratase / 3-hydroxybutyryl-CoA epimerase / enoyl-CoA isomerase: fadB.
(11) (S)-3-Hydroxydodecanoyl-CoA <=> 3-Oxododecanoyl-CoA. (S)-3-Hydroxydodecanoyl-CoA + NAD+ <=> 3-Oxododecanoyl-CoA + NADH + H+ (R04741, EC 1.1.1.35). Catalysed by 3-hydroxyacyl-CoA dehydrogenase / enoyl-CoA hydratase / 3-hydroxybutyryl-CoA epimerase / enoyl-CoA isomerase: fadB.
(12) 3-Oxododecanoyl-CoA <=> Decanoyl-CoA + Acetyl-CoA. Reaction R04742.
(13) Decanoyl-CoA <=> trans-Dec-2-enoyl-CoA. Decanoyl-CoA + FAD <=> trans-Dec-2-enoyl-CoA + FADH2 (R04754, EC 1.3.8.7, 1.3.8.8). Catalysed by acyl-CoA dehydrogenase: NUH87_01900; long-chain-acyl-CoA dehydrogenase: NUH87_22130.
(14) trans-Dec-2-enoyl-CoA <=> (S)-Hydroxydecanoyl-CoA. (S)-Hydroxydecanoyl-CoA <=> trans-Dec-2-enoyl-CoA + H2O (R04744, EC 4.2.1.17). Catalysed by 3-hydroxyacyl-CoA dehydrogenase / enoyl-CoA hydratase / 3-hydroxybutyryl-CoA epimerase / enoyl-CoA isomerase: fadB.
(15) (S)-Hydroxydecanoyl-CoA <=> 3-Oxodecanoyl-CoA. Reaction R04743.
(16) 3-Oxodecanoyl-CoA <=> Octanoyl-CoA + Acetyl-CoA. Reaction R03778.
(17) Octanoyl-CoA <=> trans-Oct-2-enoyl-CoA. Octanoyl-CoA + FAD <=> trans-Oct-2-enoyl-CoA + FADH2 (R03777, EC 1.3.8.7, 1.3.8.8). Catalysed by acyl-CoA dehydrogenase: NUH87_01900; long-chain-acyl-CoA dehydrogenase: NUH87_22130.
(18) trans-Oct-2-enoyl-CoA <=> (S)-3-Hydroxyoctanoyl-CoA. (S)-3-Hydroxyoctanoyl-CoA <=> trans-Oct-2-enoyl-CoA + H2O (R04746, EC 4.2.1.17). Catalysed by 3-hydroxyacyl-CoA dehydrogenase / enoyl-CoA hydratase / 3-hydroxybutyryl-CoA epimerase / enoyl-CoA isomerase: fadB.
(19) (S)-3-Hydroxyoctanoyl-CoA <=> 3-Oxooctanoyl-CoA. (S)-3-Hydroxyoctanoyl-CoA + NAD+ <=> 3-Oxooctanoyl-CoA + NADH + H+ (R04745, EC 1.1.1.35). Catalysed by 3-hydroxyacyl-CoA dehydrogenase / enoyl-CoA hydratase / 3-hydroxybutyryl-CoA epimerase / enoyl-CoA isomerase: fadB.
(20) 3-Oxooctanoyl-CoA <=> Hexanoyl-CoA + Acetyl-CoA. Reaction R04747.
(21) Hexanoyl-CoA <=> trans-Hex-2-enoyl-CoA. Hexanoyl-CoA + FAD <=> trans-Hex-2-enoyl-CoA + FADH2 (R04751, EC 1.3.8.7, 1.3.8.8). Catalysed by acyl-CoA dehydrogenase: NUH87_01900; long-chain-acyl-CoA dehydrogenase: NUH87_22130.
(22) trans-Hex-2-enoyl-CoA <=> (S)-Hydroxyhexanoyl-CoA. (S)-Hydroxyhexanoyl-CoA <=> trans-Hex-2-enoyl-CoA + H2O (R04749, EC 4.2.1.17). Catalysed by 3-hydroxyacyl-CoA dehydrogenase / enoyl-CoA hydratase / 3-hydroxybutyryl-CoA epimerase / enoyl-CoA isomerase: fadB.
(23) (S)-Hydroxyhexanoyl-CoA <=> 3-Oxohexanoyl-CoA. (S)-Hydroxyhexanoyl-CoA + NAD+ <=> 3-Oxohexanoyl-CoA + NADH + H+ (R04748, EC 1.1.1.35). Catalysed by 3-hydroxyacyl-CoA dehydrogenase / enoyl-CoA hydratase / 3-hydroxybutyryl-CoA epimerase / enoyl-CoA isomerase: fadB.
(24) 3-Oxohexanoyl-CoA <=> Butanoyl-CoA + Acetyl-CoA. Acetyl-CoA + Butanoyl-CoA <=> CoA + 3-Oxohexanoyl-CoA (R01177, EC 2.3.1.9). Catalysed by acetyl-CoA C-acetyltransferase: NUH87_30335.
(25) Butanoyl-CoA <=> Crotonoyl-CoA. Butanoyl-CoA + FAD <=> FADH2 + Crotonoyl-CoA (R01175, EC 1.3.8.7). Catalysed by acyl-CoA dehydrogenase: NUH87_01900.
(26) Crotonoyl-CoA <=> (S)-3-Hydroxybutanoyl-CoA. (S)-3-Hydroxybutanoyl-CoA <=> Crotonoyl-CoA + H2O (R03026, EC 4.2.1.17). Catalysed by 3-hydroxyacyl-CoA dehydrogenase / enoyl-CoA hydratase / 3-hydroxybutyryl-CoA epimerase / enoyl-CoA isomerase: fadB.
(27) (S)-3-Hydroxybutanoyl-CoA <=> Acetoacetyl-CoA. (S)-3-Hydroxybutanoyl-CoA + NAD+ <=> Acetoacetyl-CoA + NADH + H+ (R01975, EC 1.1.1.35). Catalysed by 3-hydroxyacyl-CoA dehydrogenase / enoyl-CoA hydratase / 3-hydroxybutyryl-CoA epimerase / enoyl-CoA isomerase: fadB.
(28) Acetoacetyl-CoA <=> Acetyl-CoA. 2 Acetyl-CoA <=> CoA + Acetoacetyl-CoA (R00238, EC 2.3.1.9). Catalysed by acetyl-CoA C-acetyltransferase: NUH87_30335.

Reaction sequence 2 (genes listed for only part of it)
(1) Acetyl-[acyl-carrier protein] + Malonyl-[acyl-carrier protein] <=> Acetoacetyl-[acp]. Reaction R04355.
(2) Acetoacetyl-[acp] <=> (3R)-3-Hydroxybutanoyl-[acyl-carrier protein]. Reaction R04533.
(3) (3R)-3-Hydroxybutanoyl-[acyl-carrier protein] <=> But-2-enoyl-[acyl-carrier protein]. (3R)-3-Hydroxybutanoyl-[acyl-carrier protein] <=> But-2-enoyl-[acyl-carrier protein] + H2O (R04428, EC 4.2.1.59). Catalysed by 3-hydroxyacyl-[acyl-carrier protein] dehydratase / trans-2-decenoyl-[acyl-carrier protein] isomerase: fabA (NUH87_24940).
(4) But-2-enoyl-[acyl-carrier protein] <=> Butyryl-[acp]. Butyryl-[acp] + NAD+ <=> But-2-enoyl-[acyl-carrier protein] + NADH + H+ (R04429, EC 1.3.1.9). Catalysed by enoyl-[acyl-carrier protein] reductase / trans-2-enoyl-CoA reductase (NAD+): fabV (NUH87_05710).
(5) Butyryl-[acp] + Malonyl-[acyl-carrier protein] <=> 3-Oxohexanoyl-[acp]. Reaction R04952.
(6) 3-Oxohexanoyl-[acp] <=> (3R)-3-Hydroxyhexanoyl-[acyl-carrier protein]. Reaction R04953.
(7) (3R)-3-Hydroxyhexanoyl-[acyl-carrier protein] <=> trans-Hex-2-enoyl-[acp]. (3R)-3-Hydroxyhexanoyl-[acyl-carrier protein] <=> trans-Hex-2-enoyl-[acp] + H2O (R04954, EC 4.2.1.59). Catalysed by 3-hydroxyacyl-[acyl-carrier protein] dehydratase / trans-2-decenoyl-[acyl-carrier protein] isomerase: fabA.
(8) trans-Hex-2-enoyl-[acp] <=> Hexanoyl-[acp]. Hexanoyl-[acp] + NAD+ <=> trans-Hex-2-enoyl-[acp] + NADH + H+ (R04955, EC 1.3.1.9). Catalysed by enoyl-[acyl-carrier protein] reductase / trans-2-enoyl-CoA reductase (NAD+): fabV.
(9) Hexanoyl-[acp] + Malonyl-[acyl-carrier protein] <=> 3-Oxooctanoyl-[acp]. Reaction R04957.
(10) 3-Oxooctanoyl-[acp] <=> (3R)-3-Hydroxyoctanoyl-[acyl-carrier protein]. Reaction R04536.
(11) (3R)-3-Hydroxyoctanoyl-[acyl-carrier protein] <=> trans-Oct-2-enoyl-[acp]. (3R)-3-Hydroxyoctanoyl-[acyl-carrier protein] <=> trans-Oct-2-enoyl-[acp] + H2O (R04537, EC 4.2.1.59). Catalysed by 3-hydroxyacyl-[acyl-carrier protein] dehydratase / trans-2-decenoyl-[acyl-carrier protein] isomerase: fabA.
(12) trans-Oct-2-enoyl-[acp] <=> Octanoyl-[acp]. Octanoyl-[acp] + NAD+ <=> trans-Oct-2-enoyl-[acp] + NADH + H+ (R04958, EC 1.3.1.9). Catalysed by enoyl-[acyl-carrier protein] reductase / trans-2-enoyl-CoA reductase (NAD+): fabV.
(13) Octanoyl-[acp] + Malonyl-[acyl-carrier protein] <=> 3-Oxodecanoyl-[acp]. Reaction R04960.
(14) 3-Oxodecanoyl-[acp] <=> (3R)-3-Hydroxydecanoyl-[acyl-carrier protein]. Reaction R04534.
(15) (3R)-3-Hydroxydecanoyl-[acyl-carrier protein] <=> trans-Dec-2-enoyl-[acp]. (3R)-3-Hydroxydecanoyl-[acyl-carrier protein] <=> trans-Dec-2-enoyl-[acp] + H2O (R04535, EC 4.2.1.59). Catalysed by 3-hydroxyacyl-[acyl-carrier protein] dehydratase / trans-2-decenoyl-[acyl-carrier protein] isomerase: fabA.
(16) trans-Dec-2-enoyl-[acp] <=> Decanoyl-[acp]. Decanoyl-[acp] + NAD+ <=> trans-Dec-2-enoyl-[acp] + NADH + H+ (R04961, EC 1.3.1.9). Catalysed by enoyl-[acyl-carrier protein] reductase / trans-2-enoyl-CoA reductase (NAD+): fabV.
(17) Decanoyl-[acp] + Malonyl-[acyl-carrier protein] <=> 3-Oxododecanoyl-[acp]. Reaction R04963.
(18) 3-Oxododecanoyl-[acp] <=> (3R)-3-Hydroxydodecanoyl-[acyl-carrier protein]. Reaction R04964.
(19) (3R)-3-Hydroxydodecanoyl-[acyl-carrier protein] <=> trans-Dodec-2-enoyl-[acp]. (3R)-3-Hydroxydodecanoyl-[acyl-carrier protein] <=> trans-Dodec-2-enoyl-[acp] + H2O (R04965, EC 4.2.1.59). Catalysed by 3-hydroxyacyl-[acyl-carrier protein] dehydratase / trans-2-decenoyl-[acyl-carrier protein] isomerase: fabA.
(20) trans-Dodec-2-enoyl-[acp] <=> Dodecanoyl-[acyl-carrier protein]. Dodecanoyl-[acyl-carrier protein] + NAD+ <=> trans-Dodec-2-enoyl-[acp] + NADH + H+ (R04724, EC 1.3.1.9). Catalysed by enoyl-[acyl-carrier protein] reductase / trans-2-enoyl-CoA reductase (NAD+): fabV.
(21) Dodecanoyl-[acyl-carrier protein] + Malonyl-[acyl-carrier protein] <=> 3-Oxotetradecanoyl-[acp]. Reaction R04726.
(22) 3-Oxotetradecanoyl-[acp] <=> (3R)-3-Hydroxytetradecanoyl-[acyl-carrier protein]. Reaction R04566.
(23) (3R)-3-Hydroxytetradecanoyl-[acyl-carrier protein] <=> trans-Tetradec-2-enoyl-[acp]. (3R)-3-Hydroxytetradecanoyl-[acyl-carrier protein] <=> trans-Tetradec-2-enoyl-[acp] + H2O (R04568, EC 4.2.1.59). Catalysed by 3-hydroxyacyl-[acyl-carrier protein] dehydratase / trans-2-decenoyl-[acyl-carrier protein] isomerase: fabA.
(24) trans-Tetradec-2-enoyl-[acp] <=> Tetradecanoyl-[acp]. Tetradecanoyl-[acp] + NAD+ <=> trans-Tetradec-2-enoyl-[acp] + NADH + H+ (R04966, EC 1.3.1.9). Catalysed by enoyl-[acyl-carrier protein] reductase / trans-2-enoyl-CoA reductase (NAD+): fabV.
(25) Tetradecanoyl-[acp] + Malonyl-[acyl-carrier protein] <=> 3-Oxohexadecanoyl-[acp]. Reaction R04968.
(26) 3-Oxohexadecanoyl-[acp] <=> (3R)-3-Hydroxypalmitoyl-[acyl-carrier protein]. Reaction R04543.
(27) (3R)-3-Hydroxypalmitoyl-[acyl-carrier protein] <=> trans-Hexadec-2-enoyl-[acp]. (3R)-3-Hydroxypalmitoyl-[acyl-carrier protein] <=> trans-Hexadec-2-enoyl-[acp] + H2O (R04544, EC 4.2.1.59). Catalysed by 3-hydroxyacyl-[acyl-carrier protein] dehydratase / trans-2-decenoyl-[acyl-carrier protein] isomerase: fabA.
(28) trans-Hexadec-2-enoyl-[acp] <=> Hexadecanoyl-[acp]. Hexadecanoyl-[acp] + NAD+ <=> trans-Hexadec-2-enoyl-[acp] + NADH + H+ (R04969, EC 1.3.1.9). Catalysed by enoyl-[acyl-carrier protein] reductase / trans-2-enoyl-CoA reductase (NAD+): fabV.

Reaction sequence 3
(1) beta-D-Glucose 6-phosphate <=> D-Glucono-1,5-lactone 6-phosphate. beta-D-Glucose 6-phosphate + NADP+ <=> D-Glucono-1,5-lactone 6-phosphate + NADPH + H+ (R02736, EC 1.1.1.363, 1.1.1.49). Catalysed by glucose-6-phosphate 1-dehydrogenase: zwf (NUH87_23660), zwf (NUH87_27605). Alternatively: beta-D-Glucose 6-phosphate + NAD+ <=> D-Glucono-1,5-lactone 6-phosphate + NADH + H+ (R10907, EC 1.1.1.363). Catalysed by glucose-6-phosphate 1-dehydrogenase: zwf.
(2) D-Glucono-1,5-lactone 6-phosphate <=> 6-Phospho-D-gluconate. D-Glucono-1,5-lactone 6-phosphate + H2O <=> 6-Phospho-D-gluconate (R02035, EC 3.1.1.31). Catalysed by 6-phosphogluconolactonase: pgl (NUH87_23665); 6-phosphogluconolactonase: NUH87_05010.
(3) 6-Phospho-D-gluconate <=> D-Ribulose 5-phosphate. 6-Phospho-D-gluconate + NADP+ <=> D-Ribulose 5-phosphate + CO2 + NADPH + H+ (R01528, EC 1.1.1.44). Catalysed by 6-phosphogluconate dehydrogenase: gnd (NUH87_27600). Alternatively: 6-Phospho-D-gluconate + NAD+ <=> D-Ribulose 5-phosphate + CO2 + NADH + H+ (R10221, EC 1.1.1.343). Catalysed by 6-phosphogluconate dehydrogenase: gnd.
(4) D-Ribulose 5-phosphate <=> D-Xylulose 5-phosphate (R01529, EC 5.1.3.1). Catalysed by ribulose-phosphate 3-epimerase: rpe (NUH87_20260).
(5) From the product of step 3: D-Ribulose 5-phosphate <=> D-Ribose 5-phosphate. D-Ribose 5-phosphate <=> D-Ribulose 5-phosphate (R01056, EC 5.3.1.6). Catalysed by ribose 5-phosphate isomerase A: rpiA (NUH87_18760).
(6) D-Ribose 5-phosphate + D-Xylulose 5-phosphate <=> Sedoheptulose 7-phosphate + D-Glyceraldehyde 3-phosphate. Sedoheptulose 7-phosphate + D-Glyceraldehyde 3-phosphate <=> D-Ribose 5-phosphate + D-Xylulose 5-phosphate (R01641, EC 2.2.1.1). Catalysed by transketolase: tkt (NUH87_19335).
(7) Sedoheptulose 7-phosphate + D-Glyceraldehyde 3-phosphate <=> D-Erythrose 4-phosphate + D-Fructose 6-phosphate (R08575, EC 2.2.1.2). Catalysed by transaldolase: tal (NUH87_01885).
(8) D-Erythrose 4-phosphate + D-Xylulose 5-phosphate <=> D-Fructose 6-phosphate + D-Glyceraldehyde 3-phosphate. D-Fructose 6-phosphate + D-Glyceraldehyde 3-phosphate <=> D-Erythrose 4-phosphate + D-Xylulose 5-phosphate (R01067, EC 2.2.1.1). Catalysed by transketolase: tkt.
(9) D-Fructose 6-phosphate <=> alpha-D-Glucose 6-phosphate. alpha-D-Glucose 6-phosphate <=> D-Fructose 6-phosphate (R13199, EC 5.3.1.9). Catalysed by glucose-6-phosphate isomerase: pgi (NUH87_14095).
(10) alpha-D-Glucose 6-phosphate <=> beta-D-Glucose 6-phosphate (R02739, EC 5.3.1.9). Catalysed by glucose-6-phosphate isomerase: pgi.

Reaction sequence 4
(1) Pyruvate <=> (S)-2-Acetolactate. (S)-2-Acetolactate + CO2 <=> 2 Pyruvate (R00226, EC 2.2.1.6). Catalysed by acetolactate synthase I/II/III large subunit: NUH87_10670; acetolactate synthase I/III small subunit: ilvN (NUH87_13975).
(2) (S)-2-Acetolactate <=> 3-Hydroxy-3-methyl-2-oxobutanoic acid (R05071, EC 1.1.1.86). Catalysed by ketol-acid reductoisomerase: ilvC (NUH87_13970).
(3) 3-Hydroxy-3-methyl-2-oxobutanoic acid => (R)-2,3-Dihydroxy-3-methylbutanoate. (R)-2,3-Dihydroxy-3-methylbutanoate + NADP+ <=> 3-Hydroxy-3-methyl-2-oxobutanoic acid + NADPH + H+ (R04440, EC 1.1.1.86). Catalysed by ketol-acid reductoisomerase: ilvC.
Alternative to steps 2-3: (S)-2-Acetolactate => (R)-2,3-Dihydroxy-3-methylbutanoate. (R)-2,3-Dihydroxy-3-methylbutanoate + NADP+ <=> (S)-2-Acetolactate + NADPH + H+ (R04439, EC 1.1.1.86). Catalysed by ketol-acid reductoisomerase: ilvC.
(4) (R)-2,3-Dihydroxy-3-methylbutanoate <=> 3-Methyl-2-oxobutanoic acid. (R)-2,3-Dihydroxy-3-methylbutanoate <=> 3-Methyl-2-oxobutanoic acid + H2O (R04441, EC 4.2.1.9). Catalysed by dihydroxy-acid dehydratase: ilvD (NUH87_18920).
(5) 3-Methyl-2-oxobutanoic acid <=> L-Valine. L-Valine + 2-Oxoglutarate <=> 3-Methyl-2-oxobutanoic acid + L-Glutamate (R01214, EC 2.6.1.42). Catalysed by branched-chain amino acid aminotransferase: NUH87_05335.
(6) New starting compound: 2-Oxobutanoate <=> (S)-2-Aceto-2-hydroxybutanoate. Pyruvate + 2-Oxobutanoate <=> (S)-2-Aceto-2-hydroxybutanoate + CO2 (R08648, EC 2.2.1.6). Catalysed by acetolactate synthase I/II/III large subunit: NUH87_10670; acetolactate synthase I/III small subunit: ilvN.
(7) (S)-2-Aceto-2-hydroxybutanoate <=> (R)-3-Hydroxy-3-methyl-2-oxopentanoate (R05069, EC 1.1.1.86). Catalysed by ketol-acid reductoisomerase: ilvC.
(8) (R)-3-Hydroxy-3-methyl-2-oxopentanoate => (R)-2,3-Dihydroxy-3-methylpentanoate. (R)-2,3-Dihydroxy-3-methylpentanoate + NADP+ <=> (R)-3-Hydroxy-3-methyl-2-oxopentanoate + NADPH + H+ (R05068, EC 1.1.1.86). Catalysed by ketol-acid reductoisomerase: ilvC.
(9) (R)-2,3-Dihydroxy-3-methylpentanoate <=> (S)-3-Methyl-2-oxopentanoic acid. (R)-2,3-Dihydroxy-3-methylpentanoate <=> (S)-3-Methyl-2-oxopentanoic acid + H2O (R05070, EC 4.2.1.9). Catalysed by dihydroxy-acid dehydratase: ilvD.
(10) (S)-3-Methyl-2-oxopentanoic acid <=> L-Isoleucine. L-Isoleucine + 2-Oxoglutarate <=> (S)-3-Methyl-2-oxopentanoic acid + L-Glutamate (R02199, EC 2.6.1.42). Catalysed by branched-chain amino acid aminotransferase: NUH87_05335.

Reaction sequence 5
(1) L-Glutamate <=> L-Glutamyl-tRNA(Glu). tRNA(Glu) + L-Glutamate + ATP <=> L-Glutamyl-tRNA(Glu) + Diphosphate + AMP (R05578, EC 6.1.1.17). Catalysed by glutamyl-tRNA synthetase: gltX (NUH87_07785).
(2) L-Glutamyl-tRNA(Glu) <=> (S)-4-Amino-5-oxopentanoate. L-Glutamyl-tRNA(Glu) + NADPH + H+ <=> (S)-4-Amino-5-oxopentanoate + tRNA(Glu) + NADP+ (R04109, EC 1.2.1.70). Catalysed by glutamyl-tRNA reductase: hemA (NUH87_12935).
(3) (S)-4-Amino-5-oxopentanoate <=> 5-Aminolevulinate. 5-Aminolevulinate <=> (S)-4-Amino-5-oxopentanoate (R02272, EC 5.4.3.8). Catalysed by glutamate-1-semialdehyde 2,1-aminomutase: hemL (NUH87_21160).
(4) 5-Aminolevulinate <=> Porphobilinogen. 2 5-Aminolevulinate <=> Porphobilinogen + 2 H2O (R00036, EC 4.2.1.24). Catalysed by porphobilinogen synthase: hemB (NUH87_05530), hemB (NUH87_18400).
(5) Porphobilinogen <=> Hydroxymethylbilane. 4 Porphobilinogen + H2O <=> Hydroxymethylbilane + 4 Ammonia (R00084, EC 2.5.1.61). Catalysed by hydroxymethylbilane synthase: hemC (NUH87_18305).
(6) Hydroxymethylbilane <=> Uroporphyrinogen III. Hydroxymethylbilane <=> Uroporphyrinogen III + H2O (R03165, EC 4.2.1.75). Catalysed by uroporphyrinogen-III synthase: NUH87_18310.
(7) Uroporphyrinogen III <=> Coproporphyrinogen III. Uroporphyrinogen III <=> Coproporphyrinogen III + 4 CO2 (R03197, EC 4.1.1.37). Catalysed by uroporphyrinogen decarboxylase: hemE (NUH87_15190).
(8) Coproporphyrinogen III <=> Protoporphyrinogen IX. Coproporphyrinogen III + Oxygen <=> Protoporphyrinogen IX + 2 CO2 + 2 H2O (R03220, EC 1.3.3.3). Catalysed by coproporphyrinogen III oxidase: hemF (NUH87_16985). Alternatively: Coproporphyrinogen III + 2 S-Adenosyl-L-methionine <=> Protoporphyrinogen IX + 2 CO2 + 2 L-Methionine + 2 5'-Deoxyadenosine (R06895, EC 1.3.98.3). Catalysed by oxygen-independent coproporphyrinogen III oxidase: hemN (NUH87_27070).
(9) Protoporphyrinogen IX <=> Protoporphyrin. Protoporphyrinogen IX + 3 Acceptor <=> Protoporphyrin + 3 Reduced acceptor (R12605, EC 1.3.99.-). Catalysed by protoporphyrinogen IX oxidase: hemJ (NUH87_20340).
(10) Protoporphyrin <=> Heme. Protoporphyrin + Fe2+ <=> Heme + 2 H+ (R00310, EC 4.98.1.1). Catalysed by protoporphyrin/coproporphyrin ferrochelatase: hemH (NUH87_12875).

Reaction sequence 6 (genes listed for only part of it)
(1) 5-Phospho-alpha-D-ribose 1-diphosphate + L-Glutamine <=> 5-Phosphoribosylamine. 5-Phosphoribosylamine + Diphosphate + L-Glutamate <=> L-Glutamine + 5-Phospho-alpha-D-ribose 1-diphosphate + H2O (R01072, EC 2.4.2.14). Catalysed by amidophosphoribosyltransferase: purF (NUH87_07665).
(2) 5-Phosphoribosylamine <=> 5'-Phosphoribosylglycinamide. ATP + 5-Phosphoribosylamine + Glycine <=> ADP + Orthophosphate + 5'-Phosphoribosylglycinamide (R04144, EC 6.3.4.13). Catalysed by phosphoribosylamine---glycine ligase: purD (NUH87_13645).
(3) 5'-Phosphoribosylglycinamide <=> 5'-Phosphoribosyl-N-formylglycinamide. 10-Formyltetrahydrofolate + 5'-Phosphoribosylglycinamide <=> Tetrahydrofolate + 5'-Phosphoribosyl-N-formylglycinamide (R04325, EC 2.1.2.2). Catalysed by phosphoribosylglycinamide formyltransferase 1: purN (NUH87_24415).
(4) 5'-Phosphoribosyl-N-formylglycinamide <=> 2-(Formamido)-N1-(5'-phosphoribosyl)acetamidine. ATP + 5'-Phosphoribosyl-N-formylglycinamide + L-Glutamine + H2O <=> ADP + Orthophosphate + 2-(Formamido)-N1-(5'-phosphoribosyl)acetamidine + L-Glutamate (R04463, EC 6.3.5.3). Catalysed by phosphoribosylformylglycinamidine synthase: purL (NUH87_12055).
(5) 2-(Formamido)-N1-(5'-phosphoribosyl)acetamidine <=> Aminoimidazole ribotide. ATP + 2-(Formamido)-N1-(5'-phosphoribosyl)acetamidine <=> ADP + Orthophosphate + Aminoimidazole ribotide (R04208, EC 6.3.3.1). Catalysed by phosphoribosylformylglycinamidine cyclo-ligase: purM (NUH87_24420).
(6) Aminoimidazole ribotide <=> 5-Carboxyamino-1-(5-phospho-D-ribosyl)imidazole. Reaction R07404.
(7) 5-Carboxyamino-1-(5-phospho-D-ribosyl)imidazole <=> 1-(5-Phospho-D-ribosyl)-5-amino-4-imidazolecarboxylate (R07405, EC 5.4.99.18). Catalysed by 5-(carboxyamino)imidazole ribonucleotide mutase: purE (NUH87_17605).
(8) 1-(5-Phospho-D-ribosyl)-5-amino-4-imidazolecarboxylate <=> 1-(5'-Phosphoribosyl)-5-amino-4-(N-succinocarboxamide)-imidazole. ATP + 1-(5-Phospho-D-ribosyl)-5-amino-4-imidazolecarboxylate + L-Aspartate <=> ADP + Orthophosphate + 1-(5'-Phosphoribosyl)-5-amino-4-(N-succinocarboxamide)-imidazole (R04591, EC 6.3.2.6). Catalysed by phosphoribosylaminoimidazole-succinocarboxamide synthase: purC (NUH87_10180).
(9) 1-(5'-Phosphoribosyl)-5-amino-4-(N-succinocarboxamide)-imidazole <=> 1-(5'-Phosphoribosyl)-5-amino-4-imidazolecarboxamide. 1-(5'-Phosphoribosyl)-5-amino-4-(N-succinocarboxamide)-imidazole <=> Fumarate + 1-(5'-Phosphoribosyl)-5-amino-4-imidazolecarboxamide (R04559, EC 4.3.2.2). Catalysed by adenylosuccinate lyase: purB (NUH87_27830).
(10) 1-(5'-Phosphoribosyl)-5-amino-4-imidazolecarboxamide <=> 1-(5'-Phosphoribosyl)-5-formamido-4-imidazolecarboxamide. 10-Formyltetrahydrofolate + 1-(5'-Phosphoribosyl)-5-amino-4-imidazolecarboxamide <=> Tetrahydrofolate + 1-(5'-Phosphoribosyl)-5-formamido-4-imidazolecarboxamide (R04560, EC 2.1.2.3). Catalysed by phosphoribosylaminoimidazolecarboxamide formyltransferase / IMP cyclohydrolase: purH (NUH87_13640).
(11) 1-(5'-Phosphoribosyl)-5-formamido-4-imidazolecarboxamide <=> IMP. IMP + H2O <=> 1-(5'-Phosphoribosyl)-5-formamido-4-imidazolecarboxamide (R01127, EC 3.5.4.10). Catalysed by phosphoribosylaminoimidazolecarboxamide formyltransferase / IMP cyclohydrolase: purH.

Reaction sequence 7 (genes listed for only part of it)
(1) 5-Phospho-alpha-D-ribose 1-diphosphate <=> 1-(5-Phospho-D-ribosyl)-ATP. 1-(5-Phospho-D-ribosyl)-ATP + Diphosphate <=> ATP + 5-Phospho-alpha-D-ribose 1-diphosphate (R01071, EC 2.4.2.17). Catalysed by ATP phosphoribosyltransferase: hisG (NUH87_12680).
(2) 1-(5-Phospho-D-ribosyl)-ATP <=> Phosphoribosyl-AMP. 1-(5-Phospho-D-ribosyl)-ATP + H2O <=> Phosphoribosyl-AMP + Diphosphate (R04035, EC 3.6.1.31). Catalysed by phosphoribosyl-ATP pyrophosphohydrolase: NUH87_15345.
(3) Phosphoribosyl-AMP <=> 5-(5-Phospho-D-ribosylaminoformimino)-1-(5-phosphoribosyl)-imidazole-4-carboxamide. Phosphoribosyl-AMP + H2O <=> 5-(5-Phospho-D-ribosylaminoformimino)-1-(5-phosphoribosyl)-imidazole-4-carboxamide (R04037, EC 3.5.4.19). Catalysed by phosphoribosyl-AMP cyclohydrolase: hisI (NUH87_15340).
(4) 5-(5-Phospho-D-ribosylaminoformimino)-1-(5-phosphoribosyl)-imidazole-4-carboxamide <=> N-(5'-Phospho-D-1'-ribulosylformimino)-5-amino-1-(5''-phospho-D-ribosyl)-4-imidazolecarboxamide (R04640, EC 5.3.1.16). Catalysed by phosphoribosylformimino-5-aminoimidazole carboxamide ribotide isomerase: hisA (NUH87_15620).
(5) N-(5'-Phospho-D-1'-ribulosylformimino)-5-amino-1-(5''-phospho-D-ribosyl)-4-imidazolecarboxamide <=> D-erythro-1-(Imidazol-4-yl)glycerol 3-phosphate. N-(5'-Phospho-D-1'-ribulosylformimino)-5-amino-1-(5''-phospho-D-ribosyl)-4-imidazolecarboxamide + L-Glutamine <=> D-erythro-1-(Imidazol-4-yl)glycerol 3-phosphate + 1-(5'-Phosphoribosyl)-5-amino-4-imidazolecarboxamide + L-Glutamate (R04558, EC 4.3.2.10). Catalysed by imidazole glycerol-phosphate synthase subunit HisF: hisF (NUH87_15615); imidazole glycerol-phosphate synthase subunit HisH: hisH (NUH87_15630).
(6) D-erythro-1-(Imidazol-4-yl)glycerol 3-phosphate <=> 3-(Imidazol-4-yl)-2-oxopropyl phosphate. D-erythro-1-(Imidazol-4-yl)glycerol 3-phosphate <=> 3-(Imidazol-4-yl)-2-oxopropyl phosphate + H2O (R03457, EC 4.2.1.19). Catalysed by imidazoleglycerol-phosphate dehydratase: hisB (NUH87_15635).
(7) 3-(Imidazol-4-yl)-2-oxopropyl phosphate <=> L-Histidinol phosphate. L-Histidinol phosphate + 2-Oxoglutarate <=> 3-(Imidazol-4-yl)-2-oxopropyl phosphate + L-Glutamate (R03243, EC 2.6.1.9). Catalysed by histidinol-phosphate aminotransferase: hisC (NUH87_01940), hisC (NUH87_08995), hisC (NUH87_12670).
(8) L-Histidinol phosphate <=> L-Histidinol. Reaction R03013.
(9) L-Histidinol <=> L-Histidinal. L-Histidinol + NAD+ <=> L-Histidinal + NADH + H+ (R03012, EC 1.1.1.23). Catalysed by histidinol dehydrogenase: hisD (NUH87_12675).
(10) L-Histidinal <=> L-Histidine. L-Histidinal + H2O + NAD+ <=> L-Histidine + NADH + H+ (R01163, EC 1.1.1.23). Catalysed by histidinol dehydrogenase: hisD.

Reaction sequence 8 (genes listed for only part of it)
(1) L-Aspartate <=> 4-Phospho-L-aspartate. ATP + L-Aspartate <=> ADP + 4-Phospho-L-aspartate (R00480, EC 2.7.2.4). Catalysed by aspartate kinase: NUH87_24075.
(2) 4-Phospho-L-aspartate <=> L-Aspartate 4-semialdehyde. L-Aspartate 4-semialdehyde + Orthophosphate + NADP+ <=> 4-Phospho-L-aspartate + NADPH + H+ (R02291, EC 1.2.1.11). Catalysed by aspartate-semialdehyde dehydrogenase: asd (NUH87_07710).
(3) L-Aspartate 4-semialdehyde <=> (2S,4S)-4-Hydroxy-2,3,4,5-tetrahydrodipicolinate. L-Aspartate 4-semialdehyde + Pyruvate <=> (2S,4S)-4-Hydroxy-2,3,4,5-tetrahydrodipicolinate + H2O (R10147, EC 4.3.3.7). Catalysed by 4-hydroxy-tetrahydrodipicolinate synthase: dapA (NUH87_00205), dapA (NUH87_05750), dapA (NUH87_10195).
(4) (2S,4S)-4-Hydroxy-2,3,4,5-tetrahydrodipicolinate <=> 2,3,4,5-Tetrahydrodipicolinate. 2,3,4,5-Tetrahydrodipicolinate + NAD+ + H2O <=> (2S,4S)-4-Hydroxy-2,3,4,5-tetrahydrodipicolinate + NADH + H+ (R04198, EC 1.17.1.8). Catalysed by 4-hydroxy-tetrahydrodipicolinate reductase: dapB (NUH87_14225). Alternatively: 2,3,4,5-Tetrahydrodipicolinate + NADP+ + H2O <=> (2S,4S)-4-Hydroxy-2,3,4,5-tetrahydrodipicolinate + NADPH + H+ (R04199, EC 1.17.1.8). Catalysed by 4-hydroxy-tetrahydrodipicolinate reductase: dapB.
(5) 2,3,4,5-Tetrahydrodipicolinate <=> N-Succinyl-2-L-amino-6-oxoheptanedioate. Succinyl-CoA + 2,3,4,5-Tetrahydrodipicolinate + H2O <=> CoA + N-Succinyl-2-L-amino-6-oxoheptanedioate (R04365, EC 2.3.1.117). Catalysed by 2,3,4,5-tetrahydropyridine-2,6-dicarboxylate N-succinyltransferase: dapD (NUH87_11625).
(6) N-Succinyl-2-L-amino-6-oxoheptanedioate <=> N-Succinyl-LL-2,6-diaminoheptanedioate. N-Succinyl-LL-2,6-diaminoheptanedioate + 2-Oxoglutarate <=> N-Succinyl-2-L-amino-6-oxoheptanedioate + L-Glutamate (R04475, EC 2.6.1.17). Catalysed by acetylornithine/N-succinyldiaminopimelate aminotransferase: NUH87_22435; N-succinyldiaminopimelate aminotransferase: dapC (NUH87_11610).
(7) N-Succinyl-LL-2,6-diaminoheptanedioate <=> LL-2,6-Diaminoheptanedioate. N-Succinyl-LL-2,6-diaminoheptanedioate + H2O <=> Succinate + LL-2,6-Diaminoheptanedioate (R02734, EC 3.5.1.18). Catalysed by succinyl-diaminopimelate desuccinylase: dapE (NUH87_11650).
(8) LL-2,6-Diaminoheptanedioate <=> meso-2,6-Diaminoheptanedioate. Reaction R02735.
(9) meso-2,6-Diaminoheptanedioate <=> L-Lysine. meso-2,6-Diaminoheptanedioate <=> L-Lysine + CO2 (R00451, EC 4.1.1.20). Catalysed by diaminopimelate decarboxylase: lysA (NUH87_13180), lysA (NUH87_18240).

Reaction sequence 9 (genes listed for only part of it)
(1) Cob(II)yrinate a,c diamide <=> Adenosyl cobyrinate a,c diamide. 2 ATP + 2 Cob(II)yrinate a,c diamide + [Reduced NADPH---hemoprotein reductase] <=> 2 Triphosphate + 2 Adenosyl cobyrinate a,c diamide + [Oxidized NADPH---hemoprotein reductase] (R12184, EC 2.5.1.17). Catalysed by cob(I)alamin adenosyltransferase: cobO (NUH87_24515).
(2) Adenosyl cobyrinate a,c diamide <=> Adenosyl cobyrinate hexaamide. Reaction R05225.
(3) Adenosyl cobyrinate hexaamide <=> Adenosyl cobinamide. ATP + Adenosyl cobyrinate hexaamide + (R)-1-Aminopropan-2-ol <=> ADP + Orthophosphate + Adenosyl cobinamide (R07302, EC 6.3.1.10). Catalysed by cobalamin biosynthesis protein CobC: cobD (NUH87_24535); adenosylcobinamide-phosphate synthase: cbiB (NUH87_24530).
(4) Adenosyl cobinamide <=> Adenosyl cobinamide phosphate. Adenosyl cobinamide + ATP <=> Adenosyl cobinamide phosphate + ADP (R05221, EC 2.7.1.156). Catalysed by adenosylcobinamide kinase / adenosylcobinamide-phosphate guanylyltransferase: cobU (NUH87_24545). Alternatively: Adenosyl cobinamide + GTP <=> Adenosyl cobinamide phosphate + GDP (R06558, EC 2.7.1.156). Catalysed by adenosylcobinamide kinase / adenosylcobinamide-phosphate guanylyltransferase: cobU.
Alternative to steps 3-4: Adenosyl cobyrinate hexaamide <=> Adenosyl cobinamide phosphate. Adenosyl cobyrinate hexaamide + D-1-Aminopropan-2-ol O-phosphate + ATP <=> Adenosyl cobinamide phosphate + ADP + Orthophosphate (R06529, EC 6.3.1.10). Catalysed by cobalamin biosynthesis protein CobC: cobD; adenosylcobinamide-phosphate synthase: cbiB.
(5) Adenosyl cobinamide phosphate <=> Adenosine-GDP-cobinamide. Adenosyl cobinamide phosphate + GTP <=> Adenosine-GDP-cobinamide + Diphosphate (R05222, EC 2.7.7.62). Catalysed by adenosylcobinamide kinase / adenosylcobinamide-phosphate guanylyltransferase: cobU.
(6) New starting compound: Dimethylbenzimidazole <=> N1-(5-Phospho-alpha-D-ribosyl)-5,6-dimethylbenzimidazole. Nicotinate D-ribonucleotide + Dimethylbenzimidazole <=> Nicotinate + N1-(5-Phospho-alpha-D-ribosyl)-5,6-dimethylbenzimidazole + H+ (R04148, EC 2.4.2.21). Catalysed by nicotinate-nucleotide--dimethylbenzimidazole phosphoribosyltransferase: cobT (NUH87_24550).
(7) N1-(5-Phospho-alpha-D-ribosyl)-5,6-dimethylbenzimidazole <=> alpha-Ribazole. N1-(5-Phospho-alpha-D-ribosyl)-5,6-dimethylbenzimidazole + H2O <=> alpha-Ribazole + Orthophosphate (R04594, EC 3.1.3.73). Catalysed by alpha-ribazole phosphatase: cobC (NUH87_24555).
(8) Adenosine-GDP-cobinamide + alpha-Ribazole <=> Cobamide coenzyme. Cobamide coenzyme + GMP <=> Adenosine-GDP-cobinamide + alpha-Ribazole (R05223, EC 2.7.8.26). Catalysed by adenosylcobinamide-GDP ribazoletransferase: NUH87_24560.

Name of this pathway: Metabolic pathways - Pseudomonas batumici
KEGG pathway pbam01100
Class: Pathway map
